A KEGG organism pathway
Organism: Phosphitispora sp. TUW77 (Prokaryotes > Bacteria > Clostridia > Phosphitispora)
Derived from the reference map by orthology, which does not show that the pathway is active here.
Only part of this genome's gene assignments is listed here. (part 3 of 3)

Further reactions
* Thiamin monophosphate <=> Thiamine. Thiamin monophosphate + H2O <=> Thiamine + Orthophosphate (R02135, EC 3.1.3.100). Catalysed by ribosome biogenesis GTPase / thiamine phosphate phosphatase: rsgA (ABFY19_03815), rsgA (ABFY19_09765).
* L-Glutamine <=> Carbamoyl phosphate. 2 ATP + L-Glutamine + HCO3- + H2O <=> 2 ADP + Orthophosphate + L-Glutamate + Carbamoyl phosphate (R00575, EC 6.3.5.5). Catalysed by carbamoyl-phosphate synthase small subunit: carA (ABFY19_09965).
* Orotate + 5-Phospho-alpha-D-ribose 1-diphosphate <=> Orotidine 5'-phosphate. Orotidine 5'-phosphate + Diphosphate <=> Orotate + 5-Phospho-alpha-D-ribose 1-diphosphate (R01870, EC 2.4.2.10). Catalysed by orotate phosphoribosyltransferase: pyrE (ABFY19_09935).
* Orotidine 5'-phosphate <=> UMP. Orotidine 5'-phosphate <=> UMP + CO2 (R00965, EC 4.1.1.23). Catalysed by orotidine-5'-phosphate decarboxylase: pyrF (ABFY19_09940).
* 7,8-Dihydroneopterin 3'-triphosphate <=> 6-Pyruvoyltetrahydropterin. 7,8-Dihydroneopterin 3'-triphosphate <=> 6-Pyruvoyltetrahydropterin + Triphosphate (R04286, EC 4.2.3.12). Catalysed by 6-pyruvoyltetrahydropterin/6-carboxytetrahydropterin synthase: queD.
* 3-[(1-Carboxyvinyl)oxy]benzoate <=> 6-Amino-6-deoxyfutalosine. S-Adenosyl-L-methionine + 3-[(1-Carboxyvinyl)oxy]benzoate + H2O <=> 6-Amino-6-deoxyfutalosine + L-Methionine + HCO3- (R10667, EC 2.5.1.120). Catalysed by aminodeoxyfutalosine synthase: mqnE (ABFY19_09680).
* Dehypoxanthine futalosine <=> Cyclic dehypoxanthine futalosine. Dehypoxanthine futalosine + S-Adenosyl-L-methionine <=> Cyclic dehypoxanthine futalosine + 5'-Deoxyadenosine + L-Methionine (R08588, EC 1.21.98.1). Catalysed by cyclic dehypoxanthinyl futalosine synthase: mqnC (ABFY19_09670).
* Chorismate <=> Anthranilate. Chorismate + Ammonia <=> Anthranilate + Pyruvate + H2O (R00985, EC 4.1.3.27). Catalysed by anthranilate synthase component I: trpE (ABFY19_07020).
* Chorismate <=> Anthranilate. Chorismate + L-Glutamine <=> Anthranilate + Pyruvate + L-Glutamate (R00986, EC 4.1.3.27). Catalysed by anthranilate synthase component I: trpE.
* Indoleglycerol phosphate <=> L-Tryptophan. L-Serine + Indoleglycerol phosphate <=> L-Tryptophan + D-Glyceraldehyde 3-phosphate + H2O (R02722, EC 4.2.1.20). Catalysed by tryptophan synthase alpha chain: trpA.
* L-Tyrosine <=> 3-(4-Hydroxyphenyl)pyruvate. L-Tyrosine + 2-Oxoglutarate <=> 3-(4-Hydroxyphenyl)pyruvate + L-Glutamate (R00734, EC 2.6.1.9). Catalysed by histidinol-phosphate aminotransferase: hisC.
* Dephospho-CoA <=> CoA. ATP + Dephospho-CoA <=> ADP + CoA (R00130, EC 2.7.1.24). Catalysed by dephospho-CoA kinase: coaE (ABFY19_04695).
* GTP <=> (8S)-3',8-Cyclo-7,8-dihydroguanosine 5'-triphosphate. GTP + S-Adenosyl-L-methionine + Reduced acceptor <=> (8S)-3',8-Cyclo-7,8-dihydroguanosine 5'-triphosphate + 5'-Deoxyadenosine + L-Methionine + Acceptor (R09394, EC 4.1.99.22). Catalysed by GTP 3',8-cyclase: moaA (ABFY19_02340).
* (8S)-3',8-Cyclo-7,8-dihydroguanosine 5'-triphosphate <=> Precursor Z. (8S)-3',8-Cyclo-7,8-dihydroguanosine 5'-triphosphate + H2O <=> Precursor Z + Diphosphate (R11372, EC 4.6.1.17). Catalysed by cyclic pyranopterin monophosphate synthase: moaC (ABFY19_02345).
* Decaprenol phosphate + UDP-N-acetyl-D-glucosamine <=> GlcNAc-pyrophosphoryldecaprenol. UDP-N-acetyl-D-glucosamine + Decaprenol phosphate <=> UMP + GlcNAc-pyrophosphoryldecaprenol (R12075, EC 2.7.8.35). Catalysed by UDP-GlcNAc:undecaprenyl-phosphate/decaprenyl-phosphate GlcNAc-1-phosphate transferase: ABFY19_12840.
* GDP-mannose <=> GDP-4-dehydro-6-deoxy-D-mannose. GDP-mannose <=> GDP-4-dehydro-6-deoxy-D-mannose + H2O (R00888, EC 4.2.1.47). Catalysed by GDPmannose 4,6-dehydratase: gmd (ABFY19_13000), gmd (ABFY19_13070).
* (R)-2-Methylmalate <=> 2-Methylmaleate. (R)-2-Methylmalate <=> 2-Methylmaleate + H2O (R03896, EC 4.2.1.35). Catalysed by 3-isopropylmalate/(R)-2-methylmalate dehydratase large subunit: leuC (ABFY19_01430).
* 2-Methylmaleate <=> D-erythro-3-Methylmalate. 2-Methylmaleate + H2O <=> D-erythro-3-Methylmalate (R03898, EC 4.2.1.35). Catalysed by 3-isopropylmalate/(R)-2-methylmalate dehydratase large subunit: leuC.
* D-erythro-3-Methylmalate <=> 2-Oxobutanoate. 2-Oxobutanoate + CO2 + NADH + H+ <=> D-erythro-3-Methylmalate + NAD+ (R00994, EC 1.1.1.85). Catalysed by 3-isopropylmalate dehydrogenase: leuB (ABFY19_01440).
* (S)-1-Pyrroline-5-carboxylate <=> L-Proline. L-Proline + NAD+ <=> (S)-1-Pyrroline-5-carboxylate + NADH + H+ (R01248, EC 1.5.1.2). Catalysed by pyrroline-5-carboxylate reductase: proC.
* GMP <=> Guanosine. GMP + H2O <=> Guanosine + Orthophosphate (R01227, EC 3.1.3.5). Catalysed by 5'/3'-nucleotidase: surE.
* alpha-Isopropylmalate <=> 2-Isopropylmaleate + H2O (R03968, EC 4.2.1.33). Catalysed by 3-isopropylmalate/(R)-2-methylmalate dehydratase large subunit: leuC.
* (2R,3S)-3-Isopropylmalate <=> 2-Isopropylmaleate + H2O (R04001, EC 4.2.1.33). Catalysed by 3-isopropylmalate/(R)-2-methylmalate dehydratase large subunit: leuC.
* (2R,3S)-3-Isopropylmalate <=> (2S)-2-Isopropyl-3-oxosuccinate. (2R,3S)-3-Isopropylmalate + NAD+ <=> (2S)-2-Isopropyl-3-oxosuccinate + NADH + H+ (R04426, EC 1.1.1.85). Catalysed by 3-isopropylmalate dehydrogenase: leuB.
* CDP-diacylglycerol <=> Phosphatidylserine. CDP-diacylglycerol + L-Serine <=> CMP + Phosphatidylserine (R01800, EC 2.7.8.8). Catalysed by CDP-diacylglycerol---serine O-phosphatidyltransferase: pssA (ABFY19_07440).
* Fe-coproporphyrin III <=> Heme. Fe-coproporphyrin III + 2 S-Adenosyl-L-methionine <=> Heme + 2 CO2 + 2 5'-Deoxyadenosine + 2 L-Methionine (R12002, EC 1.3.98.6). Catalysed by AdoMet-dependent heme synthase: nirJ2 (ABFY19_09395).
* L-Arogenate <=> L-Phenylalanine. L-Arogenate <=> L-Phenylalanine + H2O + CO2 (R00691, EC 4.2.1.51). Catalysed by prephenate dehydratase: pheA.
* O-Acetyl-L-serine + Hydrogen sulfide <=> L-Cysteine. O-Acetyl-L-serine + Hydrogen sulfide <=> L-Cysteine + Acetate (R00897, EC 2.5.1.47). Catalysed by cysteine synthase: cysK (ABFY19_10595).
* CO <=> Acetyl-CoA. Acetyl-CoA + Tetrahydrosarcinapterin <=> CoA + 5-Methyl-H4SPT + CO (R10219). Catalysed by acetyl-CoA decarbonylase/synthase, CODH/ACS complex subunit gamma: acsC.
* UDP-N-acetyl-alpha-D-glucosamine <=> UDP-N-acetyl-D-mannosamine (R00420, EC 5.1.3.14). Catalysed by UDP-N-acetylglucosamine 2-epimerase (non-hydrolysing): wecB (ABFY19_13250).
* Ubiquinone + NADH + H+ => Ubiquinol + NAD+. Ubiquinone + NADH + H+ + 4 H+ <=> Ubiquinol + NAD+ + 4 H+ (R11945, EC 7.1.1.2). Catalysed by NADH-quinone oxidoreductase subunit E: nuoE (ABFY19_02265), nuoE (ABFY19_05040), nuoE (ABFY19_07415); NADH-quinone oxidoreductase subunit H: nuoH (ABFY19_07625); NADH-quinone oxidoreductase subunit K: nuoK (ABFY19_07610); NADH-quinone oxidoreductase subunit L: nuoL (ABFY19_07605); NADH-quinone oxidoreductase subunit N: ABFY19_07595.
* D-Ribose 5-phosphate + D-Glyceraldehyde 3-phosphate + L-Glutamine <=> Pyridoxal phosphate. D-Ribose 5-phosphate + D-Glyceraldehyde 3-phosphate + L-Glutamine <=> Pyridoxal phosphate + L-Glutamate + 3 H2O + Orthophosphate (R10089, EC 4.3.3.6). Catalysed by pyridoxal 5'-phosphate synthase pdxS subunit: pdxS (ABFY19_00060); pyridoxal 5'-phosphate synthase pdxT subunit: pdxT (ABFY19_00065).
* Malonyl-[acyl-carrier protein] + Hexadecanoyl-[acp] <=> 3-Oxostearoyl-[acp]. Hexadecanoyl-[acp] + Malonyl-[acyl-carrier protein] <=> 3-Oxostearoyl-[acp] + Acyl-carrier protein + CO2 (R07762, EC 2.3.1.179). Catalysed by 3-oxoacyl-[acyl-carrier-protein] synthase II: fabF.
* 3-Oxostearoyl-[acp] <=> (3R)-3-Hydroxyoctadecanoyl-[acyl-carrier protein]. 3-Oxostearoyl-[acp] + NADPH + H+ <=> (3R)-3-Hydroxyoctadecanoyl-[acyl-carrier protein] + NADP+ (R07763, EC 1.1.1.100). Catalysed by 3-oxoacyl-[acyl-carrier protein] reductase: fabG.
* (3R)-3-Hydroxyoctadecanoyl-[acyl-carrier protein] <=> (2E)-Octadecenoyl-[acp]. (3R)-3-Hydroxyoctadecanoyl-[acyl-carrier protein] <=> (2E)-Octadecenoyl-[acp] + H2O (R07764, EC 2.3.1.-, 4.2.1.-). Catalysed by 3-hydroxyacyl-[acyl-carrier-protein] dehydratase: fabZ.
* CoA <=> Acyl-carrier protein. CoA + Apo-[acyl-carrier protein] <=> Adenosine 3',5'-bisphosphate + Acyl-carrier protein (R01625, EC 2.7.8.7). Catalysed by holo-[acyl-carrier protein] synthase: acpS (ABFY19_01830).
* Propanoyl-CoA <=> Propanoyl phosphate. Propanoyl-CoA + Orthophosphate <=> Propanoyl phosphate + CoA (R00921, EC 2.3.1.8). Catalysed by phosphate acetyltransferase: pta.
* L-Glutamate <=> L-Glutamine. L-Glutamine + H2O <=> L-Glutamate + Ammonia (R00256, EC 6.3.5.5). Catalysed by carbamoyl-phosphate synthase small subunit: carA.
* 2-Oxoglutaramate <=> 2-Oxoglutarate. 2-Oxoglutaramate + H2O <=> 2-Oxoglutarate + Ammonia (R00269, EC 3.5.1.3). Catalysed by omega-amidase: ABFY19_04300.
* L-Glutamate <=> D-Glutamate (R00260, EC 5.1.1.3). Catalysed by glutamate racemase: murI (ABFY19_07550).
* 2-Oxoglutarate <=> L-Glutamate. 2 L-Glutamate + NADP+ <=> L-Glutamine + 2-Oxoglutarate + NADPH + H+ (R00114, EC 1.4.1.13). Catalysed by glutamate synthase (NADPH) small chain: gltA.
* Ammonia <=> Hydroxylamine. Ammonia + NAD+ + H2O <=> Hydroxylamine + NADH + H+ (R00143, EC 1.7.99.1). Catalysed by hydroxylamine reductase: hcp (ABFY19_03345).
* Acetate <=> Acetyl adenylate. ATP + Acetate <=> Diphosphate + Acetyl adenylate (R00316, EC 6.2.1.1). Catalysed by acetyl-CoA synthetase: acs.
* Acetyl adenylate <=> Acetyl-CoA. Acetyl adenylate + CoA <=> AMP + Acetyl-CoA (R00236, EC 6.2.1.1). Catalysed by acetyl-CoA synthetase: acs.
* L-Cysteine + [Enzyme]-cysteine <=> [Enzyme]-S-sulfanylcysteine. [Enzyme]-cysteine + L-Cysteine <=> [Enzyme]-S-sulfanylcysteine + L-Alanine (R07460, EC 2.8.1.7). Catalysed by cysteine desulfurase: nifS (ABFY19_05655).
* Phosphoenolpyruvate <=> Pyruvate. Nucleoside triphosphate + Pyruvate <=> NDP + Phosphoenolpyruvate (R02320, EC 2.7.1.40). Catalysed by pyruvate kinase: pyk.
* Oxaloacetate <=> L-Aspartate. L-Aspartate + H2O + Oxygen <=> Oxaloacetate + Ammonia + Hydrogen peroxide (R00357, EC 1.4.3.16). Catalysed by L-aspartate oxidase: nadB.
* Oxaloacetate <=> Pyruvate. Oxaloacetate + 2 Sodium cation <=> Pyruvate + CO2 + 2 Sodium cation (R12212, EC 7.2.4.2). Catalysed by oxaloacetate decarboxylase (Na+ extruding) subunit alpha: accB (ABFY19_06040).
* L-Threonine O-3-phosphate <=> D-1-Aminopropan-2-ol O-phosphate. L-Threonine O-3-phosphate <=> D-1-Aminopropan-2-ol O-phosphate + CO2 (R06530, EC 4.1.1.81). Catalysed by threonine-phosphate decarboxylase: cobD (ABFY19_06805).
* 5'-S-Methyl-5'-thioinosine <=> S-Methyl-5-thio-D-ribose 1-phosphate. 5'-S-Methyl-5'-thioinosine + Orthophosphate <=> Hypoxanthine + S-Methyl-5-thio-D-ribose 1-phosphate (R09668, EC 2.4.2.44). Catalysed by 5'-methylthioinosine phosphorylase: mtnP (ABFY19_07735).
* GTP <=> Guanosine 3'-diphosphate 5'-triphosphate. ATP + GTP <=> AMP + Guanosine 3'-diphosphate 5'-triphosphate (R00429, EC 2.7.6.5). Catalysed by GTP pyrophosphokinase: ABFY19_03355.
* GDP <=> GTP. GTP + Pyruvate <=> GDP + Phosphoenolpyruvate (R00430, EC 2.7.1.40). Catalysed by pyruvate kinase: pyk.
* Guanine <=> GMP. GMP + Diphosphate <=> Guanine + 5-Phospho-alpha-D-ribose 1-diphosphate (R01229, EC 2.4.2.8). Catalysed by hypoxanthine phosphoribosyltransferase: hpt (ABFY19_02425).
* Xanthine <=> Xanthosine 5'-phosphate. Xanthosine 5'-phosphate + Diphosphate <=> Xanthine + 5-Phospho-alpha-D-ribose 1-diphosphate (R02142, EC 2.4.2.8). Catalysed by hypoxanthine phosphoribosyltransferase: hpt.
* Xanthosine 5'-phosphate <=> Xanthosine. Xanthosine 5'-phosphate + H2O <=> Xanthosine + Orthophosphate (R02719, EC 3.1.3.5). Catalysed by 5'/3'-nucleotidase: surE.
* Deoxyguanosine <=> dGMP. dGMP + H2O <=> Deoxyguanosine + Orthophosphate (R01968, EC 3.1.3.5). Catalysed by 5'/3'-nucleotidase: surE.
* GTP <=> dGTP. GTP + Formate <=> dGTP + CO2 + H2O (R11633, EC 1.1.98.6). Catalysed by ribonucleoside-triphosphate reductase (formate): nrdD (ABFY19_10175).
* Tetrahydrofolate <=> 10-Formyltetrahydrofolate. L-Methionyl-tRNA + 10-Formyltetrahydrofolate <=> Tetrahydrofolate + N-Formylmethionyl-tRNA (R03940, EC 2.1.2.9). Catalysed by methionyl-tRNA formyltransferase: fmt (ABFY19_09815).
* Tetrahydrofolate <=> 5,10-Methenyltetrahydrofolate. 5'-Phosphoribosylglycinamide + 5,10-Methenyltetrahydrofolate + H2O <=> 5'-Phosphoribosyl-N-formylglycinamide + Tetrahydrofolate (R04326, EC 2.1.2.2). Catalysed by phosphoribosylglycinamide formyltransferase 1: purN.
* dATP <=> dADP. dATP + Pyruvate <=> dADP + Phosphoenolpyruvate (R01138, EC 2.7.1.40). Catalysed by pyruvate kinase: pyk.
* dAMP <=> Deoxyadenosine. dAMP + H2O <=> Deoxyadenosine + Orthophosphate (R02088, EC 3.1.3.5). Catalysed by 5'/3'-nucleotidase: surE.
* ATP <=> dATP. ATP + Formate <=> dATP + CO2 + H2O (R11634, EC 1.1.98.6). Catalysed by ribonucleoside-triphosphate reductase (formate): nrdD.
* Aminoimidazole ribotide <=> 5-Hydroxybenzimidazole. Aminoimidazole ribotide + S-Adenosyl-L-methionine + Reduced acceptor <=> 5-Hydroxybenzimidazole + 5'-Deoxyadenosine + L-Methionine + Formate + Ammonia + Orthophosphate + Acceptor (R11919, EC 4.1.99.23). Catalysed by 5-hydroxybenzimidazole synthase: thiC (ABFY19_03420), bzaB (ABFY19_03425).
* Hypoxanthine <=> Adenine. Adenine + H2O <=> Hypoxanthine + Ammonia (R01244, EC 3.5.4.2). Catalysed by adenine deaminase: ade (ABFY19_06450).
* IMP <=> Hypoxanthine. IMP + Diphosphate <=> Hypoxanthine + 5-Phospho-alpha-D-ribose 1-diphosphate (R01132, EC 2.4.2.8). Catalysed by hypoxanthine phosphoribosyltransferase: hpt.
* Dimethylallyl diphosphate <=> tRNA containing 6-isopentenyladenosine. Dimethylallyl diphosphate + tRNA adenine <=> Diphosphate + tRNA containing 6-isopentenyladenosine (R01122, EC 2.5.1.75). Catalysed by tRNA dimethylallyltransferase: miaA (ABFY19_06655).
* CMP <=> Cytidine. CMP + H2O <=> Cytidine + Orthophosphate (R00511, EC 3.1.3.5). Catalysed by 5'/3'-nucleotidase: surE.
* Cytidine <=> Uridine. Cytidine + H2O <=> Uridine + Ammonia (R01878, EC 3.5.4.5). Catalysed by cytidine deaminase: ABFY19_10890.
* CDP <=> CMP. ATP + CMP <=> ADP + CDP (R00512, EC 2.7.4.25). Catalysed by CMP/dCMP kinase: cmk (ABFY19_06970).
* dUDP <=> dUMP. ATP + dUMP <=> ADP + dUDP (R02098, EC 2.7.4.9). Catalysed by dTMP kinase: tmk.
* dUTP <=> UTP. UTP + Formate <=> dUTP + CO2 + H2O (R11635, EC 1.1.98.6). Catalysed by ribonucleoside-triphosphate reductase (formate): nrdD.
* CTP <=> dCTP. CTP + Formate <=> dCTP + CO2 + H2O (R11636, EC 1.1.98.6). Catalysed by ribonucleoside-triphosphate reductase (formate): nrdD.
* L-Lysine <=> (3S)-3,6-Diaminohexanoate (R00461, EC 5.4.3.2). Catalysed by lysine 2,3-aminomutase: ablA (ABFY19_01645), ablA (ABFY19_09995).
* L-Serine <=> 5,10-Methylenetetrahydromethanopterin. L-Serine + 5,6,7,8-Tetrahydromethanopterin <=> 5,10-Methylenetetrahydromethanopterin + Glycine + H2O (R09099, EC 2.1.2.1). Catalysed by glycine hydroxymethyltransferase: glyA.
* Uroporphyrinogen I <=> Coproporphyrinogen I. Uroporphyrinogen I <=> Coproporphyrinogen I + 4 CO2 (R04972, EC 4.1.1.37). Catalysed by uroporphyrinogen decarboxylase: hemE.
* Hydroxyproline <=> L-1-Pyrroline-3-hydroxy-5-carboxylate. Hydroxyproline + NAD+ <=> L-1-Pyrroline-3-hydroxy-5-carboxylate + NADH + H+ (R03291, EC 1.5.1.2). Catalysed by pyrroline-5-carboxylate reductase: proC.
* Hydroxyproline <=> L-1-Pyrroline-3-hydroxy-5-carboxylate. Hydroxyproline + NADP+ <=> L-1-Pyrroline-3-hydroxy-5-carboxylate + NADPH + H+ (R03293, EC 1.5.1.2). Catalysed by pyrroline-5-carboxylate reductase: proC.
* UMP <=> Uridine. UMP + H2O <=> Uridine + Orthophosphate (R00963, EC 3.1.3.5). Catalysed by 5'/3'-nucleotidase: surE.
* UMP <=> Uracil. UMP + Diphosphate <=> Uracil + 5-Phospho-alpha-D-ribose 1-diphosphate (R00966, EC 2.4.2.9). Catalysed by pyrimidine operon attenuation protein / uracil phosphoribosyltransferase: pyrR (ABFY19_09980).
* Thiamin diphosphate <=> Thiamin monophosphate. Thiamin diphosphate + H2O <=> Thiamin monophosphate + Orthophosphate (R00615, EC 3.6.1.-). Catalysed by ribosome biogenesis GTPase / thiamine phosphate phosphatase: rsgA.
* 2-Polyprenyl-6-methoxy-1,4-benzoquinone <=> 2-Polyprenyl-3-methyl-6-methoxy-1,4-benzoquinone. 2-Polyprenyl-6-methoxy-1,4-benzoquinone + S-Adenosyl-L-methionine <=> 2-Polyprenyl-3-methyl-6-methoxy-1,4-benzoquinone + S-Adenosyl-L-homocysteine (R08774). Catalysed by demethylmenaquinone methyltransferase / 2-methoxy-6-polyprenyl-1,4-benzoquinol methylase: ABFY19_01625.
* UDP-N-acetylmuramoyl-L-alanyl-gamma-D-glutamyl-meso-2,6-diaminopimelate <=> UDP-N-acetylmuramoyl-L-alanyl-D-glutamyl-6-carboxy-L-lysyl-D-alanyl-D-alanine. ATP + UDP-N-acetylmuramoyl-L-alanyl-gamma-D-glutamyl-meso-2,6-diaminopimelate + D-Alanyl-D-alanine <=> ADP + Orthophosphate + UDP-N-acetylmuramoyl-L-alanyl-D-glutamyl-6-carboxy-L-lysyl-D-alanyl-D-alanine (R04617, EC 6.3.2.10). Catalysed by UDP-N-acetylmuramoyl-tripeptide--D-alanyl-D-alanine ligase: murF (ABFY19_09610), murF (ABFY19_10280).
* UDP-N-acetylmuramoyl-L-alanyl-D-glutamyl-6-carboxy-L-lysyl-D-alanyl-D-alanine <=> Undecaprenyl-diphospho-N-acetylmuramoyl-L-alanyl-D-glutamyl-meso-2,6-diaminopimeloyl-D-alanyl-D-alanine. UDP-N-acetylmuramoyl-L-alanyl-D-glutamyl-6-carboxy-L-lysyl-D-alanyl-D-alanine + di-trans,poly-cis-Undecaprenyl phosphate <=> UMP + Undecaprenyl-diphospho-N-acetylmuramoyl-L-alanyl-D-glutamyl-meso-2,6-diaminopimeloyl-D-alanyl-D-alanine (R05630, EC 2.7.8.13). Catalysed by phospho-N-acetylmuramoyl-pentapeptide-transferase: mraY (ABFY19_10275).
* Undecaprenyl-diphospho-N-acetylmuramoyl-L-alanyl-D-glutamyl-meso-2,6-diaminopimeloyl-D-alanyl-D-alanine <=> Undecaprenyl-diphospho-N-acetylmuramoyl-(N-acetylglucosamine)-L-alanyl-D-glutamyl-meso-2,6-diaminopimeloyl-D-alanyl-D-alanine. Undecaprenyl-diphospho-N-acetylmuramoyl-L-alanyl-D-glutamyl-meso-2,6-diaminopimeloyl-D-alanyl-D-alanine + UDP-N-acetyl-alpha-D-glucosamine <=> Undecaprenyl-diphospho-N-acetylmuramoyl-(N-acetylglucosamine)-L-alanyl-D-glutamyl-meso-2,6-diaminopimeloyl-D-alanyl-D-alanine + UDP (R05032, EC 2.4.1.227). Catalysed by UDP-N-acetylglucosamine--N-acetylmuramyl-(pentapeptide) pyrophosphoryl-undecaprenol N-acetylglucosamine transferase: murG (ABFY19_10260).
* Nicotinate D-ribonucleotide <=> Nicotinate D-ribonucleoside. Nicotinate D-ribonucleotide + H2O <=> Nicotinate D-ribonucleoside + Orthophosphate (R03346, EC 3.1.3.5). Catalysed by 5'/3'-nucleotidase: surE.
* dGDP <=> dGTP. dGTP + Pyruvate <=> dGDP + Phosphoenolpyruvate (R01858, EC 2.7.1.40). Catalysed by pyruvate kinase: pyk.
* dGDP <=> dGMP. ATP + dGMP <=> ADP + dGDP (R02090, EC 2.7.4.8). Catalysed by guanylate kinase: gmk.
* dCDP <=> dCMP. ATP + dCMP <=> ADP + dCDP (R01665, EC 2.7.4.25). Catalysed by CMP/dCMP kinase: cmk.
* L-Alanine <=> D-Alanine (R00401, EC 5.1.1.1). Catalysed by alanine racemase: alr (ABFY19_01845), alr (ABFY19_10925).
* Formate <=> CO2. Formate + NAD+ <=> H+ + CO2 + NADH (R00519, EC 1.17.1.9). Catalysed by formate dehydrogenase major subunit: fdnG (ABFY19_09650).
* Indole <=> L-Tryptophan. L-Serine + Indole <=> L-Tryptophan + H2O (R00674, EC 4.2.1.20). Catalysed by tryptophan synthase alpha chain: trpA.
* O-Phospho-L-serine <=> L-Cysteine. O-Phospho-L-serine + Hydrogen sulfide <=> L-Cysteine + Orthophosphate (R07274, EC 2.5.1.47). Catalysed by cysteine synthase: cysK.
* Thymidine <=> dTMP. dTMP + H2O <=> Thymidine + Orthophosphate (R01569, EC 3.1.3.5). Catalysed by 5'/3'-nucleotidase: surE.
* 5-Oxoproline <=> L-Glutamate. ATP + 5-Oxoproline + 2 H2O <=> ADP + Orthophosphate + L-Glutamate (R00251, EC 3.5.2.9). Catalysed by 5-oxoprolinase (ATP-hydrolysing) subunit B: pxpB (ABFY19_07490).
* Propanoate <=> Propanoyl-CoA. ATP + Propanoate + CoA <=> AMP + Diphosphate + Propanoyl-CoA (R00925, EC 6.2.1.1). Catalysed by acetyl-CoA synthetase: acs.
* D-Tagatose 6-phosphate <=> D-Tagatose 1,6-bisphosphate. D-Tagatose 6-phosphate + ATP <=> D-Tagatose 1,6-bisphosphate + ADP (R03236, EC 2.7.1.11). Catalysed by 6-phosphofructokinase 1: pfkA.
* D-Tagatose 6-phosphate <=> D-Tagatose 1,6-bisphosphate. CTP + D-Tagatose 6-phosphate <=> CDP + D-Tagatose 1,6-bisphosphate (R03237, EC 2.7.1.11). Catalysed by 6-phosphofructokinase 1: pfkA.
* D-Tagatose 6-phosphate <=> D-Tagatose 1,6-bisphosphate. UTP + D-Tagatose 6-phosphate <=> UDP + D-Tagatose 1,6-bisphosphate (R03238, EC 2.7.1.11). Catalysed by 6-phosphofructokinase 1: pfkA.
* D-Tagatose 6-phosphate <=> D-Tagatose 1,6-bisphosphate. ITP + D-Tagatose 6-phosphate <=> IDP + D-Tagatose 1,6-bisphosphate (R03239, EC 2.7.1.11). Catalysed by 6-phosphofructokinase 1: pfkA.
* N-Carbamoylputrescine <=> Putrescine. N-Carbamoylputrescine + H2O <=> Putrescine + CO2 + Ammonia (R01152, EC 3.5.1.53). Catalysed by N-carbamoylputrescine amidase: aguB (ABFY19_11970).
* sn-Glycerol 3-phosphate <=> Glycerone phosphate. sn-Glycerol 3-phosphate + NAD+ <=> Glycerone phosphate + NADH + H+ (R00842, EC 1.1.1.94). Catalysed by glycerol-3-phosphate dehydrogenase (NAD(P)+): ABFY19_08035.
* sn-Glycerol 3-phosphate <=> Glycerone phosphate. sn-Glycerol 3-phosphate + NADP+ <=> Glycerone phosphate + NADPH + H+ (R00844, EC 1.1.1.94). Catalysed by glycerol-3-phosphate dehydrogenase (NAD(P)+): ABFY19_08035.
* sn-Glycerol 3-phosphate <=> 1-Acyl-sn-glycerol 3-phosphate. Acyl phosphate + sn-Glycerol 3-phosphate <=> 1-Acyl-sn-glycerol 3-phosphate + Orthophosphate (R12241, EC 2.3.1.275). Catalysed by acyl phosphate:glycerol-3-phosphate acyltransferase: plsY (ABFY19_08040).
* N-Acetyl-D-glucosamine 6-phosphate <=> D-Glucosamine 6-phosphate. N-Acetyl-D-glucosamine 6-phosphate + H2O <=> D-Glucosamine 6-phosphate + Acetate (R02059, EC 3.5.1.25). Catalysed by N-acetylglucosamine-6-phosphate deacetylase: nagA (ABFY19_10390).
* CDP-diacylglycerol <=> Phosphatidylglycerophosphate. CDP-diacylglycerol + sn-Glycerol 3-phosphate <=> CMP + Phosphatidylglycerophosphate (R01801, EC 2.7.8.5). Catalysed by CDP-diacylglycerol---glycerol-3-phosphate 3-phosphatidyltransferase: pgsA (ABFY19_06925).
* Cardiolipin <=> Phosphatidylglycerol. 2 Phosphatidylglycerol <=> Cardiolipin + Glycerol (R07390, EC 2.7.8.-). Catalysed by cardiolipin synthase A/B: cls (ABFY19_03895).
* ITP <=> IDP. ATP + IDP <=> ADP + ITP (R00722, EC 2.7.4.6). Catalysed by nucleoside-diphosphate kinase: ndk.
* 2-Oxosuccinamate <=> Oxaloacetate. 2-Oxosuccinamate + H2O <=> Oxaloacetate + Ammonia (R00348, EC 3.5.1.3). Catalysed by omega-amidase: ABFY19_04300.
* Deoxycytidine <=> dCMP. dCMP + H2O <=> Deoxycytidine + Orthophosphate (R01664, EC 3.1.3.5). Catalysed by 5'/3'-nucleotidase: surE.
* Butanoylphosphate <=> Butanoic acid. ATP + Butanoic acid <=> ADP + Butanoylphosphate (R01688, EC 2.7.2.7). Catalysed by butyrate kinase: buk (ABFY19_06240).
* Nicotinamide-beta-riboside <=> Nicotinamide D-ribonucleotide. Nicotinamide D-ribonucleotide + H2O <=> Nicotinamide-beta-riboside + Orthophosphate (R02323, EC 3.1.3.5). Catalysed by 5'/3'-nucleotidase: surE.
* Nicotinamide D-ribonucleotide <=> NAD+. ATP + Nicotinamide D-ribonucleotide <=> Diphosphate + NAD+ (R00137, EC 2.7.7.18). Catalysed by nicotinate-nucleotide adenylyltransferase: nadD.
* Deoxycytidine <=> Deoxyuridine. Deoxycytidine + H2O <=> Deoxyuridine + Ammonia (R02485, EC 3.5.4.5). Catalysed by cytidine deaminase: ABFY19_10890.
* Deoxyuridine <=> dUMP. dUMP + H2O <=> Deoxyuridine + Orthophosphate (R02102, EC 3.1.3.5). Catalysed by 5'/3'-nucleotidase: surE.
* 2-Deoxy-D-ribose 5-phosphate <=> D-Glyceraldehyde 3-phosphate. 2-Deoxy-D-ribose 5-phosphate <=> D-Glyceraldehyde 3-phosphate + Acetaldehyde (R01066, EC 4.1.2.4). Catalysed by deoxyribose-phosphate aldolase: deoC (ABFY19_10880).
* 3-Oxoacyl-[acyl-carrier protein] <=> (3R)-3-Hydroxyacyl-[acyl-carrier protein]. (3R)-3-Hydroxyacyl-[acyl-carrier protein] + NADP+ <=> 3-Oxoacyl-[acyl-carrier protein] + NADPH + H+ (R02767, EC 1.1.1.100). Catalysed by 3-oxoacyl-[acyl-carrier protein] reductase: fabG.
* (3R)-3-Hydroxyacyl-[acyl-carrier protein] <=> trans-2,3-Dehydroacyl-[acyl-carrier protein]. (3R)-3-Hydroxyacyl-[acyl-carrier protein] <=> trans-2,3-Dehydroacyl-[acyl-carrier protein] + H2O (R10208, EC 4.2.1.59). Catalysed by 3-hydroxyacyl-[acyl-carrier-protein] dehydratase: fabZ.
* UDP-N-acetylmuramoyl-L-alanine <=> UDP-N-acetylmuramoyl-L-alanyl-D-glutamate. ATP + UDP-N-acetylmuramoyl-L-alanine + D-Glutamate <=> ADP + Orthophosphate + UDP-N-acetylmuramoyl-L-alanyl-D-glutamate (R02783, EC 6.3.2.9). Catalysed by UDP-N-acetylmuramoylalanine--D-glutamate ligase: murD (ABFY19_10270).
* UDP-N-acetylmuramoyl-L-alanyl-gamma-D-glutamyl-L-lysine <=> UDPMurNAc(oyl-L-Ala-D-gamma-Glu-L-Lys-D-Ala-D-Ala). ATP + UDP-N-acetylmuramoyl-L-alanyl-gamma-D-glutamyl-L-lysine + D-Alanyl-D-alanine <=> ADP + Orthophosphate + UDPMurNAc(oyl-L-Ala-D-gamma-Glu-L-Lys-D-Ala-D-Ala) (R04573, EC 6.3.2.10). Catalysed by UDP-N-acetylmuramoyl-tripeptide--D-alanyl-D-alanine ligase: murF.
* UDPMurNAc(oyl-L-Ala-D-gamma-Glu-L-Lys-D-Ala-D-Ala) <=> MurAc(oyl-L-Ala-D-gamma-Glu-L-Lys-D-Ala-D-Ala)-diphospho-undecaprenol. UDPMurNAc(oyl-L-Ala-D-gamma-Glu-L-Lys-D-Ala-D-Ala) + di-trans,poly-cis-Undecaprenyl phosphate <=> UMP + MurAc(oyl-L-Ala-D-gamma-Glu-L-Lys-D-Ala-D-Ala)-diphospho-undecaprenol (R05629, EC 2.7.8.13). Catalysed by phospho-N-acetylmuramoyl-pentapeptide-transferase: mraY.
* MurAc(oyl-L-Ala-D-gamma-Glu-L-Lys-D-Ala-D-Ala)-diphospho-undecaprenol <=> Undecaprenyl-diphospho-N-acetylmuramoyl-(N-acetylglucosamine)-L-alanyl-gamma-D-glutamyl-L-lysyl-D-alanyl-D-alanine. MurAc(oyl-L-Ala-D-gamma-Glu-L-Lys-D-Ala-D-Ala)-diphospho-undecaprenol + UDP-N-acetyl-alpha-D-glucosamine <=> Undecaprenyl-diphospho-N-acetylmuramoyl-(N-acetylglucosamine)-L-alanyl-gamma-D-glutamyl-L-lysyl-D-alanyl-D-alanine + UDP (R05662, EC 2.4.1.227). Catalysed by UDP-N-acetylglucosamine--N-acetylmuramyl-(pentapeptide) pyrophosphoryl-undecaprenol N-acetylglucosamine transferase: murG.
* UDP-N-acetylmuramoyl-L-alanine <=> UDP-N-acetylmuramate. ATP + UDP-N-acetylmuramate + L-Alanine <=> ADP + Orthophosphate + UDP-N-acetylmuramoyl-L-alanine (R03193, EC 6.3.2.8). Catalysed by UDP-N-acetylmuramate--alanine ligase: murC (ABFY19_10255).
* 3'-AMP <=> Adenosine. 3'-AMP + H2O <=> Adenosine + Orthophosphate (R01562, EC 3.1.3.6). Catalysed by 5'/3'-nucleotidase: surE.
* 3'-UMP <=> Uridine. 3'-UMP + H2O <=> Uridine + Orthophosphate (R01877, EC 3.1.3.6). Catalysed by 5'/3'-nucleotidase: surE.
* Carbamate <=> Carbamoyl phosphate. ATP + Carbamate <=> ADP + Carbamoyl phosphate (R01395, EC 6.3.5.5). Catalysed by carbamoyl-phosphate synthase small subunit: carA.
* D-Allose 6-phosphate <=> D-Allulose 6-phosphate (R09030, EC 5.3.1.6). Catalysed by ribose 5-phosphate isomerase B: rpiB.
* Hydrogen selenide <=> Selenophosphoric acid. ATP + Hydrogen selenide + H2O <=> AMP + Selenophosphoric acid + Orthophosphate (R03595, EC 2.7.9.3). Catalysed by selenide, water dikinase: selD (ABFY19_02305).
* Selenophosphoric acid <=> L-Selenocysteinyl-tRNA(Sec). L-Seryl-tRNA(Sec) + Selenophosphoric acid <=> L-Selenocysteinyl-tRNA(Sec) + Orthophosphate (R08219, EC 2.9.1.1). Catalysed by L-seryl-tRNA(Ser) seleniumtransferase: selA (ABFY19_02300).
* Glutaminyl-tRNA <=> L-Glutamyl-tRNA(Gln). Glutaminyl-tRNA + L-Glutamate + Orthophosphate + ADP <=> L-Glutamyl-tRNA(Gln) + L-Glutamine + ATP + H2O (R03905, EC 6.3.5.7). Catalysed by aspartyl-tRNA(Asn)/glutamyl-tRNA(Gln) amidotransferase subunit A: gatA (ABFY19_02675); aspartyl-tRNA(Asn)/glutamyl-tRNA(Gln) amidotransferase subunit B: gatB (ABFY19_02680); aspartyl-tRNA(Asn)/glutamyl-tRNA(Gln) amidotransferase subunit C: gatC (ABFY19_02670).
* L-Glutamyl-tRNA(Gln) <=> L-Glutamate. ATP + L-Glutamate + tRNA(Gln) <=> AMP + Diphosphate + L-Glutamyl-tRNA(Gln) (R03651, EC 6.1.1.24). Catalysed by nondiscriminating glutamyl-tRNA synthetase: gltX.
* 3'-CMP <=> Cytidine. 3'-CMP + H2O <=> Cytidine + Orthophosphate (R02370, EC 3.1.3.6). Catalysed by 5'/3'-nucleotidase: surE.
* Guanosine 3'-phosphate <=> Guanosine. Guanosine 3'-phosphate + H2O <=> Guanosine + Orthophosphate (R02148, EC 3.1.3.6). Catalysed by 5'/3'-nucleotidase: surE.
* Cobalt-precorrin 3 <=> Cobalt-precorrin 4. Cobalt-precorrin 3 + S-Adenosyl-L-methionine <=> Cobalt-precorrin 4 + S-Adenosyl-L-homocysteine (R05809, EC 2.1.1.131). Catalysed by precorrin-3B C17-methyltransferase / cobalt-factor III methyltransferase: cobJ.
* Acyl-[acyl-carrier protein] <=> Acyl phosphate. Acyl-[acyl-carrier protein] + Orthophosphate <=> Acyl phosphate + Acyl-carrier protein (R12240, EC 2.3.1.274). Catalysed by phosphate acyltransferase: plsX (ABFY19_07810).
* Acyl-[acyl-carrier protein] + Malonyl-[acyl-carrier protein] <=> 3-Oxoacyl-[acyl-carrier protein] + CO2 + Acyl-carrier protein (R02768, EC 2.3.1.179). Catalysed by 3-oxoacyl-[acyl-carrier-protein] synthase II: fabF.

Other genes on the map
* atpB (ABFY19_13240): F-type H+-transporting ATPase subunit a [K02108]
* atpF (ABFY19_13230): F-type H+-transporting ATPase subunit b [K02109]
* atpE (ABFY19_13235): F-type H+-transporting ATPase subunit c [K02110]
* atpA (ABFY19_13220): F-type H+/Na+-transporting ATPase subunit alpha [K02111; EC 7.1.2.2, 7.2.2.1]
* atpD (ABFY19_13210): F-type H+/Na+-transporting ATPase subunit beta [K02112; EC 7.1.2.2, 7.2.2.1]
* atpG (ABFY19_13215): F-type H+-transporting ATPase subunit gamma [K02115]
* ABFY19_09775: penicillin-binding transpeptidase domain-containing protein [K05364]

The pathway described above: Metabolic pathways - Phosphitispora sp. TUW77
KEGG pathway phos01100

Modules complete in this genome
* Lysine biosynthesis, DAP aminotransferase pathway, aspartate => lysine (M00527)
* Valine/isoleucine biosynthesis, pyruvate => valine / 2-oxobutanoate => isoleucine (M00019)
* Serine biosynthesis, glycerate-3P => serine (M00020)
* Cysteine biosynthesis, serine => cysteine (M00021)
* Shikimate pathway, phosphoenolpyruvate + erythrose-4P => chorismate (M00022)
* Ornithine biosynthesis, glutamate => ornithine (M00028)
* Adenine ribonucleotide biosynthesis, IMP => ADP,ATP (M00049)
* Guanine ribonucleotide biosynthesis, IMP => GDP,GTP (M00050)
* Citrate cycle, first carbon oxidation, oxaloacetate => 2-oxoglutarate (M00010)
* Glycolysis, core module involving three-carbon compounds (M00002)
* Reductive acetyl-CoA pathway (Wood-Ljungdahl pathway) (M00377)
* Pentose phosphate pathway, non-oxidative phase, fructose-6P => ribose-5P (M00007)
* Proline biosynthesis, glutamate => proline (M00015)
* Coenzyme A biosynthesis, pantothenate => CoA (M00120)
* UDP-Glc biosynthesis, Glc => UDP-Glc (M00549)
* F-type ATPase, prokaryotes and chloroplasts (M00157)
* Fatty acid biosynthesis, elongation (M00083)
* Phosphatidylethanolamine (PE) biosynthesis, PA => PS => PE (M00093)
* Arginine biosynthesis, ornithine => arginine (M00844)
* dTDP-L-Rha biosynthesis, Glc-1P => dTDP-L-Rha (M00793)
* UDP-GlcNAc biosynthesis, prokaryotes, Fru-6P => UDP-GlcNAc (M00909)
* Pyridoxal phosphate biosynthesis, R5P + glyceraldehyde-3P + glutamine => pyridoxal-P (M00916)
* UDP-MurNAc biosynthesis, Fru-6P => UDP-MurNAc (M00995)
* GDP-D-Rha biosynthesis, GDP-Man => GDP-D-Rha (M01018)
